# Cardiolipin Biosynthesis CL(18:0/18:1(9Z)/16:1(9Z)/22:5(4Z,7Z,10Z,13Z,16Z)) (SMP0212506)

Organism: Homo sapiens
Category: Metabolite Pathway / Metabolic

## Description
Cardiolipin (CL) is an important component of the inner mitochondrial membrane where it constitutes about 20% of the total lipid composition. It is essential for the optimal function of numerous enzymes that are involved in mitochondrial energy metabolism (Wikipedia). Cardiolipin biosynthesis occurs mainly in the mitochondria, but there also exists an alternative synthesis route for CDP-diacylglycerol that takes place in the endoplasmic reticulum. This second route may supplement this pathway. All membrane-localized enzymes are coloured dark green in the image. First, dihydroxyacetone phosphate (or glycerone phosphate) from glycolysis is used by the cytosolic enzyme glycerol-3-phosphate dehydrogenase [NAD(+)] to synthesize sn-glycerol 3-phosphate. Second, the mitochondrial outer membrane enzyme glycerol-3-phosphate acyltransferase esterifies an acyl-group to the sn-1 position of sn-glycerol 3-phosphate to form 1-acyl-sn-glycerol 3-phosphate (lysophosphatidic acid or LPA). Third, the enzyme 1-acyl-sn-glycerol-3-phosphate acyltransferase converts LPA into phosphatidic acid (PA or 1,2-diacyl-sn-glycerol 3-phosphate) by esterifying an acyl-group to the sn-2 position of the glycerol backbone. PA is then transferred to the inner mitochondrial membrane to continue cardiolipin synthesis. Fourth, magnesium-dependent phosphatidate cytidylyltransferase catalyzes the conversion of PA into CDP-diacylglycerol. Fifth, CDP-diacylglycerol--glycerol-3-phosphate 3-phosphatidyltransferase synthesizes phosphatidylglycerophosphate (PGP). Sixth, phosphatidylglycerophosphatase and protein-tyrosine phosphatase dephosphorylates PGP to form phosphatidylglycerol (PG). Last, cardiolipin synthase catalyzes the synthesis of cardiolipin by transferring a phosphatidyl group from a second CDP-diacylglycerol to PG. It requires a divalent metal cation cofactor.

## Reactions among these elements
1. Dihydroxyacetone phosphate + NADH => Glycerol 3-phosphate + NAD; enzyme: Glycerol-3-phosphate dehydrogenase [NAD(+)], cytoplasmic (GPD1)
2. LysoPA(18:0/0:0) + Oleoyl-CoA => PA(18:0/18:1(9Z)) + Coenzyme A; enzyme: 1-Acyl-sn-glycerol-3-phosphate acyltransferase epsilon (AGPAT5)
3. Cytidine triphosphate + PA(18:0/18:1(9Z)) => Pyrophosphate + CDP-DG(18:0/18:1(9Z)); enzyme: Phosphatidate cytidylyltransferase 2 (CDS2)
4. CDP-DG(18:0/18:1(9Z)) + Glycerol 3-phosphate => PGP(18:0/18:1(9Z)) + Cytidine monophosphate; enzyme: CDP-diacylglycerol--glycerol-3-phosphate 3-phosphatidyltransferase, mitochondrial (PGS1)

## Proteins
Glycerol-3-phosphate dehydrogenase [NAD(+)], cytoplasmic (GPD1, P21695); 1-Acyl-sn-glycerol-3-phosphate acyltransferase epsilon (AGPAT5, Q9NUQ2); Phosphatidate cytidylyltransferase 2 (CDS2, O95674); CDP-diacylglycerol--glycerol-3-phosphate 3-phosphatidyltransferase, mitochondrial (PGS1, Q32NB8); Phosphatidylglycerophosphatase and protein-tyrosine phosphatase 1 (PTPMT1, Q8WUK0); Cardiolipin synthase (CRLS1, Q9UJA2); Glycerol-3-phosphate acyltransferase

## Genes in the diagram
GPAM

## Metabolites
CDP-DG(16:1(9Z)/22:5(4Z,7Z,10Z,13Z,16Z)); CDP-DG(18:0/18:1(9Z)); Coenzyme A; Cytidine monophosphate; Cytidine triphosphate; Dihydroxyacetone phosphate; Glycerol 3-phosphate; Heptadecanoyl-CoA; Hydrogen Ion; LysoPA(18:0/0:0); NAD; NADH; Oleoyl-CoA; PA(18:0/18:1(9Z)); PG(16:0/16:0); PGP(18:0/18:1(9Z)); Phosphate; Pyrophosphate; Water

## References
PMID 16678169, PMID 21173190, PMID 22409430, PMID 18238778, PMID 24549054, PMID 7772607, PMID 14702039, PMID 17974005